One subsystem of Generated from BioCyc Pathway/Genome Database (bernardnguyen/RetSynth), a genome-scale metabolic model of an organism or community that the file does not name: 4 reactions and 1 gene.

reaction | equation | compartment | EC | gene rule | PMID
UDPglucose:scopoletin O-beta-D-glucosyltransferase | UDP-alpha-D-glucose + scopoletin -> H+ + scopolin + UDP | CCO-CYTOSOL | 2.4.1.128 | G-15536 | -
RXN-14071 | ferulate + 2-oxoglutarate + oxygen -> (E)-6'-hydroxyferulate + succinate + CO2 | CCO-CYTOSOL | - | - | -
RXN-14070 | (E)-6'-hydroxyferulate -> (Z)-6'-hydroxyferulate | CCO-CYTOSOL | 5.2.-.- | - | -
RXN-14166 | (E)-2,4-dihydroxycinnamate -> (Z)-2,4-dihydroxycinnamate | CCO-CYTOSOL | 5.2.-.- | - | -

Subsystem: superpathway of scopolin and esculin biosynthesis